Nicotinate and nicotinamide metabolism in Merdimmobilis hominis
Subsystem of 1841867.273 (emmamglass/ProbioticsAndWomensHealth), a genome-scale metabolic model of Merdimmobilis hominis. It holds 16 reactions and 19 genes.
The model file names no subsystems; reactions are grouped by the subsystem or pathway that their identifiers have in BiGG, VMH, KEGG or MetaCyc, so a group may be only a fragment of its pathway.
The model names genes by KEGG entries, such as kge:TQ33_1475. These are probably homologs, not this organism's own genes.

reaction | equation | compartment | EC | gene rule | PMID
NAD diphosphatase | NAD + H2O -> Nicotinamide ribonucleotide + AMP + 2 H+ | cytosol | 3.6.1.22, 3.6.1.9 | kge:TQ33_1475 | -
Atp:Nicotinamide-Nucleotide Adenylyltransferase, Nucleus | ATP + Nicotinamide ribonucleotide <-> NAD + PPi | cytosol | 2.7.7.1, 2.7.7.18 | smf:Smon_0517 or ccel:CCDG5_0474 or mul:MUL_3692 | -
ATP:N-ribosylnicotinamide 5'-phosphotransferase | N-Ribosylnicotinamide + ATP <-> ADP + H+ + Nicotinamide ribonucleotide | cytosol | 2.7.1.22 | smf:Smon_0517 | -
Nicotinamide ribonucleotide phosphohydrolase | H2O + Nicotinamide ribonucleotide <-> Phosphate + N-Ribosylnicotinamide | cytosol | 3.1.3.5 | tsg:HLK68_04790 or bih:BIP78_1623 | -
N-Ribosylnicotinamide:orthophosphate ribosyltransferase | Phosphate + N-Ribosylnicotinamide <-> Nicotinamide + H+ + Ribose 1-phosphate | cytosol | 2.4.2.1 | cbv:U729_2321 or ntr:B0W44_13505 | -
Nicotinamidase | H2O + Nicotinamide <-> NH3 + Niacin | cytosol | 3.5.1.19, 3.5.1.4 | mtho:MOTHE_c02630 | -
Nicotinate D-ribonucleoside:orthophosphate ribosyltransferase | Nicotinate D-ribonucleoside + Phosphate <-> H+ + Niacin + Ribose 1-phosphate | cytosol | 2.4.2.1 | cbv:U729_2321 or ntr:B0W44_13505 | -
Nicotinate Phosphoribosyltransferase | PPi + Nicotinate ribonucleotide <-> PRPP + Niacin | cytosol | 2.4.2.11 | aaxa:NCTC10138_01451 or cthd:CDO33_09120 | -
Nicotinamide-D-ribonucleotide amidohydrolase | H2O + Nicotinamide ribonucleotide <-> NH3 + Nicotinate ribonucleotide | cytosol | 3.5.1.42 | cmiu:B1H56_03590 or eha:Ethha_1642 | -
Deamino-NAD+ nucleotidohydrolase | Deamido-NAD + H2O <-> Nicotinate ribonucleotide + AMP + 2 H+ | cytosol | 3.6.1.22, 3.6.1.9 | kge:TQ33_1475 | -
Atp:Nicotinamide-Nucleotide Adenylyltransferase, Nucleus | ATP + Nicotinate ribonucleotide -> PPi + Deamido-NAD | cytosol | 2.7.7.1, 2.7.7.18 | smf:Smon_0517 or ccel:CCDG5_0474 or mul:MUL_3692 | -
Nad(+) Synthase (Glutamine-Hydrolysing) | H2O + ATP + L-Glutamine + Deamido-NAD -> NAD + PPi + AMP + L-Glutamate + 2 H+ | cytosol | 6.3.5.1 | bsa:Bacsa_0961 | -
Nicotinate D-ribonucleotide phosphohydrolase | H2O + Nicotinate ribonucleotide -> Nicotinate D-ribonucleoside + Phosphate | cytosol | 3.1.3.5 | tsg:HLK68_04790 or bih:BIP78_1623 | -
Rxnbwi-19.X | ATP + NAD <-> NADP + ADP + H+ | cytosol | 2.7.1.23 | ccel:CCDG5_1058 | -
Nad(P)(+) Transhydrogenase (B-Specific) | NAD + NADPH <-> NADH + NADP | cytosol | 1.6.1.1, 1.6.1.2, 1.6.1.3 | doa:AXF15_02690 or pbt:ING2E5B_1058 or pmuc:ING2E5A_1991 | -
2,5-Dihydroxypyridine:Oxygen 5,6-Oxidoreductase | 2,5-Dihydroxypyridine + O2 -> N-Formyl maleamic acid + H+ | cytosol | 1.13.11.9 | has:Halsa_0295 | -

Genes: kge:TQ33_1475, smf:Smon_0517, ccel:CCDG5_0474, mul:MUL_3692, ccel:CCDG5_1058, doa:AXF15_02690, pbt:ING2E5B_1058, pmuc:ING2E5A_1991, bsa:Bacsa_0961, tsg:HLK68_04790, bih:BIP78_1623, cmiu:B1H56_03590, eha:Ethha_1642, cbv:U729_2321, ntr:B0W44_13505, aaxa:NCTC10138_01451, cthd:CDO33_09120, has:Halsa_0295, mtho:MOTHE_c02630